Folate metabolism in an organism or community that the file does not name
Subsystem of Aliivibrio_sp_A11_bc57_testmultiplegenomes (TheMEMOLab/SalmonMicrobialGenomeAtlas_SMGA), a genome-scale metabolic model of an organism or community that the file does not name. It holds 23 reactions and 19 genes.

reaction | equation | compartment | EC | gene rule | PMID
ADCS: 4-amino-4-deoxychorismate synthase | chorismate + L-glutamine => 4-amino-4-deoxychorismate + L-glutamate | cytosol | 2.6.1.85 | Aliivibrio_sp._A11_bc57__testmultiplegenomes.RAST.CDS.2532 or Aliivibrio_sp._A11_bc57__testmultiplegenomes.RAST.CDS.1026 | -
ADCL: 4-aminobenzoate synthase | 4-amino-4-deoxychorismate => 4-Aminobenzoate + proton + Pyruvate | cytosol | 4.1.3.38 | Aliivibrio_sp._A11_bc57__testmultiplegenomes.RAST.CDS.273 | -
DHPS: dihydropteroate synthase | 2-Amino-4-hydroxy-6-hydroxymethyl-7,8-dihydropteridine + 4-Aminobenzoate => Dihydropteroate + Water | cytosol | - | Aliivibrio_sp._A11_bc57__testmultiplegenomes.RAST.CDS.1772 or (Aliivibrio_sp._A11_bc57__testmultiplegenomes.RAST.CDS.2646 or Aliivibrio_sp._A11_bc57__testmultiplegenomes.RAST.CDS.2571) | -
DHFS: dihydrofolate synthase | ATP + Dihydropteroate + L-glutamate => ADP + 7,8-Dihydrofolate + proton + hydrogenphosphate | cytosol | 6.3.2.12, 6.3.2.17 | Aliivibrio_sp._A11_bc57__testmultiplegenomes.RAST.CDS.326 and Aliivibrio_sp._A11_bc57__testmultiplegenomes.RAST.CDS.326 | -
DHFOR2: dihydrofolate reductase | 7,8-Dihydrofolate + Nicotinamide adenine dinucleotide phosphate <=> Folate + Nicotinamide adenine dinucleotide phosphate - reduced | cytosol | - | Aliivibrio_sp._A11_bc57__testmultiplegenomes.RAST.CDS.1993 | -
DHFR: Dihydrofolate Reductase | 7,8-Dihydrofolate + proton + Nicotinamide adenine dinucleotide phosphate - reduced <=> Nicotinamide adenine dinucleotide phosphate + 5,6,7,8-Tetrahydrofolate | cytosol | 1.5.1.3 | Aliivibrio_sp._A11_bc57__testmultiplegenomes.RAST.CDS.1993 | -
FTHFL: Formate-Tetrahydrofolate Ligase | ATP + Formate + 5,6,7,8-Tetrahydrofolate => 10-Formyltetrahydrofolate + ADP + hydrogenphosphate | cytosol | - | Aliivibrio_sp._A11_bc57__testmultiplegenomes.RAST.CDS.211 | -
FPGS7: Folylpolyglutamate Synthetase (10Fthf) | 10-Formyltetrahydrofolate + ATP + 4 L-glutamate => 10-formyltetrahydrofolate-[Glu](5) + ADP + 3 Water + proton + hydrogenphosphate | cytosol | - | Aliivibrio_sp._A11_bc57__testmultiplegenomes.RAST.CDS.326 and Aliivibrio_sp._A11_bc57__testmultiplegenomes.RAST.CDS.326 | -
FTHFD: formyltetrahydrofolate deformylase | 10-Formyltetrahydrofolate + Water => Formate + proton + 5,6,7,8-Tetrahydrofolate | cytosol | 3.5.1.10 | Aliivibrio_sp._A11_bc57__testmultiplegenomes.RAST.CDS.304 | -
THFHL: rxn03005 | N2-Formyl-N1-(5-phospho-D-ribosyl)glycinamide + 2 proton + 5,6,7,8-Tetrahydrofolate <=> N1-(5-Phospho-D-ribosyl)glycinamide + Water + 5,10-Methenyltetrahydrofolate | cytosol | - | Aliivibrio_sp._A11_bc57__testmultiplegenomes.RAST.CDS.74 | -
FOMETR: aminomethyltransferase | 5-formyltetrahydrofolate(2-) + proton <=> Water + 5,10-Methenyltetrahydrofolate | cytosol | - | Aliivibrio_sp._A11_bc57__testmultiplegenomes.RAST.CDS.1548 | -
MTHFC: Methenyltetrahydrofolate Cyclohydrolase | Water + 5,10-Methenyltetrahydrofolate <=> 10-Formyltetrahydrofolate + proton | cytosol | 1.5.1.15, 3.5.4.9 | Aliivibrio_sp._A11_bc57__testmultiplegenomes.RAST.CDS.239 | -
MTHFD: Methylenetetrahydrofolate Dehydrogenase (NADP) | 5,10-Methylenetetrahydrofolate + Nicotinamide adenine dinucleotide phosphate <=> 5,10-Methenyltetrahydrofolate + Nicotinamide adenine dinucleotide phosphate - reduced | cytosol | 1.5.1.5 | Aliivibrio_sp._A11_bc57__testmultiplegenomes.RAST.CDS.239 | -
FOLD3: dihydropteroate synthase | 2-Amino-4-hydroxy-6-hydroxymethyl-7,8-dihydropteridine diphosphate + 4-Aminobenzoate => Dihydropteroate + Diphosphate | cytosol | 2.5.1.15 | Aliivibrio_sp._A11_bc57__testmultiplegenomes.RAST.CDS.1772 or (Aliivibrio_sp._A11_bc57__testmultiplegenomes.RAST.CDS.2646 or Aliivibrio_sp._A11_bc57__testmultiplegenomes.RAST.CDS.2571) | -
AKP1: alkaline phosphatase (Dihydroneopterin) | 7,8-dihydroneopterin 3-triphosphate(4-) + 3 Water => Dihydroneopterin + 2 proton + 3 hydrogenphosphate | cytosol | 3.1.3.1 | Aliivibrio_sp._A11_bc57__testmultiplegenomes.RAST.CDS.718 | -
DHNPA: dihydroneopterin aldolase | Dihydroneopterin => 2-Amino-4-hydroxy-6-hydroxymethyl-7,8-dihydropteridine + glycolaldehyde | cytosol | - | Aliivibrio_sp._A11_bc57__testmultiplegenomes.RAST.CDS.2570 | -
HPPK: 2-amino-4-hydroxy-6-hydroxymethyldihydropteridine diphosphokinase | 2-Amino-4-hydroxy-6-hydroxymethyl-7,8-dihydropteridine + ATP => 2-Amino-4-hydroxy-6-hydroxymethyl-7,8-dihydropteridine diphosphate + AMP + proton | cytosol | - | Aliivibrio_sp._A11_bc57__testmultiplegenomes.RAST.CDS.2646 or Aliivibrio_sp._A11_bc57__testmultiplegenomes.RAST.CDS.2571 | -
FTHFCL: 5-Formethyltetrahydrofolate Cyclo-Ligase | 5-formyltetrahydrofolate(2-) + ATP => ADP + 5,10-Methenyltetrahydrofolate + hydrogenphosphate | cytosol | 6.3.3.2 | Aliivibrio_sp._A11_bc57__testmultiplegenomes.RAST.CDS.2709 | -
METFR: methylenetetrahydrofolate reductase NADPH2 | 5-Methyltetrahydrofolate + Nicotinamide adenine dinucleotide phosphate <=> 2 proton + 5,10-Methylenetetrahydrofolate + Nicotinamide adenine dinucleotide phosphate - reduced | cytosol | - | Aliivibrio_sp._A11_bc57__testmultiplegenomes.RAST.CDS.2508 | -
r0120: GTP 7, 8-8, 9-Dihydrolase | GTP + Water => Formamidopyrimidine nucleoside triphosphate | cytosol | 3.5.4.16 | Aliivibrio_sp._A11_bc57__testmultiplegenomes.RAST.CDS.414 | -
r0775: Formamidopyrimidine Nucleoside Triphosphate 7, 8-8, 9-Dihydrolase | Formamidopyrimidine nucleoside triphosphate + Water => 2,5-Diaminopyrimidine nucleoside triphosphate + Formate + proton | cytosol | 3.5.4.16 | Aliivibrio_sp._A11_bc57__testmultiplegenomes.RAST.CDS.414 | -
r0777: GTP 7, 8-8, 9-Dihydrolase | 2,5-Diaminopyrimidine nucleoside triphosphate => 2,5-Diamino-6-(5-triphosphoryl-3,4-trihydroxy-2-oxopentyl)- amino-4-oxopyrimidine | cytosol | 3.5.4.16 | Aliivibrio_sp._A11_bc57__testmultiplegenomes.RAST.CDS.414 | -
r0708: 2-Amino-4-Hydroxy-6- (Erythro-1, 2, 3-Trihydroxypropyl) Dihydropteridine Triphosphate 7, 8-8, 9-Dihydrolase | 7,8-dihydroneopterin 3-triphosphate(4-) + Water => 2,5-Diamino-6-(5-triphosphoryl-3,4-trihydroxy-2-oxopentyl)- amino-4-oxopyrimidine | cytosol | 3.5.4.16 | Aliivibrio_sp._A11_bc57__testmultiplegenomes.RAST.CDS.1424 or Aliivibrio_sp._A11_bc57__testmultiplegenomes.RAST.CDS.414 | -

Genes: Aliivibrio_sp._A11_bc57__testmultiplegenomes.RAST.CDS.273, Aliivibrio_sp._A11_bc57__testmultiplegenomes.RAST.CDS.2532, Aliivibrio_sp._A11_bc57__testmultiplegenomes.RAST.CDS.1026, Aliivibrio_sp._A11_bc57__testmultiplegenomes.RAST.CDS.718, Aliivibrio_sp._A11_bc57__testmultiplegenomes.RAST.CDS.1993, Aliivibrio_sp._A11_bc57__testmultiplegenomes.RAST.CDS.326, Aliivibrio_sp._A11_bc57__testmultiplegenomes.RAST.CDS.2570, Aliivibrio_sp._A11_bc57__testmultiplegenomes.RAST.CDS.1772, Aliivibrio_sp._A11_bc57__testmultiplegenomes.RAST.CDS.2646, Aliivibrio_sp._A11_bc57__testmultiplegenomes.RAST.CDS.2571, Aliivibrio_sp._A11_bc57__testmultiplegenomes.RAST.CDS.1548, Aliivibrio_sp._A11_bc57__testmultiplegenomes.RAST.CDS.2709, Aliivibrio_sp._A11_bc57__testmultiplegenomes.RAST.CDS.304, Aliivibrio_sp._A11_bc57__testmultiplegenomes.RAST.CDS.211, Aliivibrio_sp._A11_bc57__testmultiplegenomes.RAST.CDS.2508, Aliivibrio_sp._A11_bc57__testmultiplegenomes.RAST.CDS.239, Aliivibrio_sp._A11_bc57__testmultiplegenomes.RAST.CDS.74, Aliivibrio_sp._A11_bc57__testmultiplegenomes.RAST.CDS.414, Aliivibrio_sp._A11_bc57__testmultiplegenomes.RAST.CDS.1424